Path2Models BMID000000141962: Reactions with no subsystem (part 2 of 4)
Organism: Rothia mucilaginosa (strain DY-18)
558 reactions and 340 genes.

134. MNXR63220_i, EC 1.2.1.3
   H2O + fatty aldehyde + NAD(+) ⇌ H(+) + NADH(2-) + fatty acid anion  (intracellular)
   Genes: MetaCyc_GH63_86_MONOMER or MetaCyc_GH63_1196_MONOMER or MetaCyc_GH63_1354_MONOMER

135. Acyl-CoA hydrolase (MNXR10704_i), EC 3.1.2.18, 3.1.2.19, 3.1.2.20
   H2O + acyl-CoA ⇌ H(+) + CoA + fatty acid anion  (intracellular)
   Genes: MetaCyc_GH63_840_MONOMER

136. MNXR61872_i, EC 3.5.1.14
   H2O + an N-acylated aliphatic-L-amino acid ⇌ fatty acid anion + an aliphatic L-amino acid  (intracellular)
   Genes: MetaCyc_GH63_1042_MONOMER or MetaCyc_GH63_1245_MONOMER or MetaCyc_GH63_1614_MONOMER

137. Acyl phosphate phosphohydrolase (MNXR6741_i), EC 3.6.1.7
   H(+) + fatty acid anion + phosphate ⇌ acyl monophosphate + H2O  (intracellular)
   Genes: MetaCyc_GH63_1819_MONOMER

138. aldehyde:ferredoxin oxidoreductase (MNXR57133_i), EC 1.2.7.5
   3 H(+) + 2 reduced ferredoxin + fatty acid anion ⇌ 2 oxidized ferredoxin + H2O + aldehyde  (intracellular)
   Genes: MetaCyc_GH63_470_MONOMER or MetaCyc_GH63_1502_MONOMER

139. 2-oxo-acid carboxy-lyase (aldehyde-forming) (MNXR14641_i), EC 4.1.1.1
   H(+) + a 2-oxocarboxylate ⇌ CO(2) + aldehyde  (intracellular)
   Genes: MetaCyc_GH63_982_MONOMER

140. MNXR21674_i
   H(+) + dehydroprephenate ⇌ CO(2) + H2O + 3-(cyclohexa-1,3-dien-1-yl)-2-oxopropanoate  (intracellular)

141. MNXR62455_i
   AH2 + 3-(cyclohexa-1,3-dien-1-yl)-2-oxopropanoate ⇌ an oxidized electron acceptor + 3-[(1S)-cyclohex-3-en-1-yl)]-2-oxopropanoate  (intracellular)

142. MNXR62454_i
   AH2 + prephenate ⇌ dehydroprephenate + an oxidized electron acceptor  (intracellular)

143. donor:hydrogen-peroxide oxidoreductase (MNXR59494_i), EC 1.11.1.16, 1.11.1.21, 1.11.1.7
   2 H2O + an oxidized electron acceptor ⇌ hydrogen peroxide + AH2  (intracellular)
   Genes: MetaCyc_GH63_283_MONOMER

144. MNXR63289_i
   H(+) + 2-acetyllactate + an oxidized electron acceptor ⇌ CO(2) + butane-2,3-dione + AH2  (intracellular)

145. AMP,sulfite:acceptor oxidoreductase (adenosine-5'-phosphosulfate-forming) (MNXR56711_i), EC 1.8.99.2
   2 H(+) + AMP + HSO(3)(-) + an oxidized electron acceptor ⇌ AH2 + adenosine 5'-phosphosulfate  (intracellular)

146. MNXR55224_i, EC 2.5.1.74
   H(+) + 1,4-dihydroxy-2-naphthoate + all-trans-Octaprenyl diphosphate ⇌ diphosphate(3-) + CO(2) + 2-demethylmenaquinol-8  (intracellular)
   Genes: MetaCyc_GH63_360_MONOMER

147. MNXR62453_i, EC 4.1.1.-
   CoA + oxidized ferredoxin + 5-chloro-4-hydroxy-2-oxopentanoate ⇌ 4-chloro-3-hydroxybutyryl-CoA + CO(2) + reduced ferredoxin  (intracellular)

148. MNXR21671_i, EC 4.2.1.-
   4-chloro-3-hydroxybutyryl-CoA ⇌ 4-chloro-crotonyl-CoA + H2O  (intracellular)

149. MNXR62231_i
   2-Hydroxymuconate semialdehyde + CO(2) ⇌ H(+) + H(+) + 2-hydroxy-5-carboxymuconate-6-semialdehyde  (intracellular)

150. MNXR36837_i, EC 2.3.1.41
   CO(2) + a 3-oxoacyl-[acp] + holo-[acyl-carrier protein] ⇌ a 2,3,4-saturated fatty acyl-[acp] + a malonyl-[acp]  (intracellular)
   Genes: MetaCyc_GH63_814_MONOMER or MetaCyc_GH63_1148_MONOMER

151. MNXR63931_i, EC 2.3.1.51
   a 1,2-diacylglycerol-3-phosphate + holo-[acyl-carrier protein] ⇌ 1-acyl-sn-glycerol 3-phosphate + a 2,3,4-saturated fatty acyl-[acp]  (intracellular)

152. acyl-ACP:1-acyl-sn-glycerol-3-phosphate 2-O-acyltransferase (MNXR61131_i), EC 2.3.1.51
   a 1,2-diacylglycerol-3-phosphate + holo-[acyl-carrier protein] ⇌ 1-acyl-sn-glycerol 3-phosphate + acyl-[acyl-carrier protein]  (intracellular)
   Genes: MetaCyc_GH63_799_MONOMER or MetaCyc_GH63_1105_MONOMER or MetaCyc_GH63_1346_MONOMER or MetaCyc_GH63_1680_MONOMER

153. MNXR61508_i, EC 2.3.1.41
   CO(2) + a 3-oxoacyl-[acp] + holo-[acyl-carrier protein] ⇌ a malonyl-[acp] + acyl-[acyl-carrier protein]  (intracellular)
   Genes: MetaCyc_GH63_1145_MONOMER

154. MNXR62017_i, EC 2.3.1.39
   H(+) + holo-[acyl-carrier protein] + malonyl-CoA ⇌ CoA + a malonyl-[acp]  (intracellular)
   Genes: MetaCyc_GH63_1150_MONOMER

155. MNXR36778_i, EC 2.3.1.179
   a 3-oxo-cis-vaccenoyl-[acp] + CO(2) + holo-[acyl-carrier protein] ⇌ a palmitoleoyl-[acp] + a malonyl-[acp]  (intracellular)

156. MNXR37888_i, EC 3.1.2.14
   H2O + a palmitoleoyl-[acp] ⇌ H(+) + holo-[acyl-carrier protein] + palmitoleate  (intracellular)

157. MNXR38095_i, EC 2.3.1.129
   UDP-N-acetyl-alpha-D-glucosamine(2-) + an (3R)-3-hydroxymyristoyl-[acp] ⇌ UDP-3-O-[(3R)-3-hydroxytetradecanoyl]-N-acetyl-alpha-D-glucosamine + holo-[acyl-carrier protein]  (intracellular)

158. MNXR38093_i, EC 2.3.1.191
   H(+) + UDP-2,3-bis(3-hydroxytetradecanoyl)-D-glucosamine(2-) + holo-[acyl-carrier protein] ⇌ UDP-3-O-[(3R)-3-hydroxytetradecanoyl]-D-glucosamine(1-) + an (3R)-3-hydroxymyristoyl-[acp]  (intracellular)

159. MNXR23879_i, EC 4.2.1.59
   H2O + a trans tetradec-2-enoyl-[acp] ⇌ an (3R)-3-hydroxymyristoyl-[acp]  (intracellular)

160. MNXR23878_i, EC 1.1.1.100
   H(+) + NADPH + a 3-oxo-myristoyl-[acp] ⇌ NADP(+) + an (3R)-3-hydroxymyristoyl-[acp]  (intracellular)

161. NADPH2:quinone oxidoreductase (MNXR35716_i), EC 1.6.5.5
   a quinone + NADPH ⇌ NADP(+) + semiquinone  (intracellular)
   Genes: MetaCyc_GH63_201_MONOMER or MetaCyc_GH63_1288_MONOMER

162. MNXR24130_i, EC 1.1.1.100
   H(+) + a 3-oxo-cis-Δ5-dodecenoyl-[acp] + NADPH ⇌ a 3R-hydroxy cis Δ5-dodecenoyl-[acp] + NADP(+)  (intracellular)

163. MNXR24131_i, EC 4.2.1.59
   a trans-Δ3-cis-Δ5-dodecenoyl-[acp] + H2O ⇌ a 3R-hydroxy cis Δ5-dodecenoyl-[acp]  (intracellular)

164. MNXR24132_i, EC 1.3.1.10
   H(+) + a trans-Δ3-cis-Δ5-dodecenoyl-[acp] + NADPH ⇌ a cis-Δ5-dodecenoyl-[acp] + NADP(+)  (intracellular)

165. MNXR37315_i, EC 2.3.1.41
   a 3-oxo-cis-Δ7-tetradecenoyl-[acp] + CO(2) + holo-[acyl-carrier protein] ⇌ a cis-Δ5-dodecenoyl-[acp] + a malonyl-[acp]  (intracellular)
   Genes: MetaCyc_GH63_1145_MONOMER

166. MNXR47463_i, EC 2.3.1.41
   CO(2) + an acetoacetyl-[acp] + holo-[acyl-carrier protein] ⇌ acetyl-[acyl-carrier protein] + a malonyl-[acp]  (intracellular)
   Genes: MetaCyc_GH63_814_MONOMER or MetaCyc_GH63_1148_MONOMER

167. MNXR24531_i, EC 2.3.1.41
   CoA + CO(2) + a 3-oxo-behenoyl-[acp] ⇌ icosanoyl-CoA(4-) + a malonyl-[acp]  (intracellular)
   Genes: MetaCyc_GH63_814_MONOMER or MetaCyc_GH63_1145_MONOMER or MetaCyc_GH63_1148_MONOMER

168. MNXR64033_i, EC 2.3.1.41
   a cis-delta7-C26:1-[acp] + a malonyl-[acp] ⇌ a cis-delta9-3-oxo-C28:1-[acp] + CO(2) + holo-[acyl-carrier protein]  (intracellular)
   Genes: MetaCyc_GH63_1145_MONOMER

169. MNXR63809_i, EC 2.3.1.-
   holo-[acyl-carrier protein] + malonyl-CoA ⇌ CoA + a malonate decarboxylase (malonyl form)  (intracellular)
   Genes: MetaCyc_GH63_1150_MONOMER

170. MNXR23978_i, EC 4.1.1.87
   H(+) + a malonate decarboxylase (malonyl form) ⇌ CO(2) + a malonate decarboxylase (acetyl form)  (intracellular)

171. MNXR23977_i, EC 2.3.1.187
   malonate(2-) + a malonate decarboxylase (acetyl form) ⇌ acetate + a malonate decarboxylase (malonyl form)  (intracellular)

172. O-acetyl-L-homoserine:methanethiol 3-amino-3-carboxypropyltransferase (MNXR585_i), EC 2.5.1.49, 4.2.99.10
   H(+) + acetate + L-methionine zwitterion ⇌ methanethiol + O-acetyl-L-homoserine zwitterion  (intracellular)
   Genes: MetaCyc_GH63_721_MONOMER or MetaCyc_GH63_1493_MONOMER or MetaCyc_GH63_1838_MONOMER

173. RXN-14007
   1-methylthio-xylulose 5-phosphate: C6H11O7PS + 2 H(+) ⇌ 1-deoxy-D-xylulose 5-phosphate(2-) + methanethiol  (intracellular)

174. R07464 (MNXR17318_i)
   4-methyl-5-(2-phosphonatooxyethyl)thiazole(2-) ⇌ C15815 + 1-deoxy-D-xylulose 5-phosphate(2-) + L-tyrosine zwitterion  (intracellular)
   Genes: RMDY18_17020

175. R07465 (MNXR17319_i)
   2-iminoacetate + C15815 + L-tyrosine zwitterion ⇌ 4-methyl-5-(2-phosphonatooxyethyl)thiazole(2-)  (intracellular)
   Genes: RMDY18_17020

176. MNXR24802_i, EC 2.8.1.10
   2-iminoacetate + 1-deoxy-D-xylulose 5-phosphate(2-) + a thiocarboxy-adenylated-[ThiS-Protein] ⇌ a ThiS sulfur-carrier protein + 2 H2O + (R,Z)- 2-(2-carboxy-4-methylthiazol-5(2H)-ylidene)ethyl phosphate  (intracellular)

177. MNXR24017_i, EC 2.7.7.73
   diphosphate(3-) + a carboxy-adenylated-[ThiS sulfur-carrier protein] ⇌ a ThiS sulfur-carrier protein + ATP  (intracellular)

178. MNXR62641_i, EC 2.5.1.3
   2 H(+) + 2-Methyl-4-amino-5-hydroxymethylpyrimidine diphosphate + (R,Z)- 2-(2-carboxy-4-methylthiazol-5(2H)-ylidene)ethyl phosphate ⇌ diphosphate(3-) + CO(2) + thiamine(1+) monophosphate(2-)  (intracellular)

179. MNXR37316_i, EC 2.3.1.41
   a 3-oxo-cis-Δ9-hexadecenoyl-[acp] + CO(2) + holo-[acyl-carrier protein] ⇌ a cis-Δ7-tetradecenoyl-[acp] + a malonyl-[acp]  (intracellular)
   Genes: MetaCyc_GH63_1145_MONOMER

180. MNXR20967_i, EC 1.3.1.10
   H(+) + a trans-Δ3-cis-Δ7-tetradecenoyl-[acp] + NADPH ⇌ a cis-Δ7-tetradecenoyl-[acp] + NADP(+)  (intracellular)

181. MNXR23932_i, EC 1.1.1.100
   H(+) + a 3-oxo-stearoyl-[acp] + NADPH ⇌ a (R)-3-hydroxystearoyl-[acp] + NADP(+)  (intracellular)

182. MNXR23933_i, EC 4.2.1.59
   a trans-octadec-2-enoyl-[acp] + H2O ⇌ a (R)-3-hydroxystearoyl-[acp]  (intracellular)

183. MNXR20965_i, EC 1.1.1.100
   H(+) + a 3-oxo-cis-Δ7-tetradecenoyl-[acp] + NADPH ⇌ a 3R-hydroxy cis Δ7-tetradecenoyl-[acp] + NADP(+)  (intracellular)

184. MNXR20966_i, EC 4.2.1.59
   a 3R-hydroxy cis Δ7-tetradecenoyl-[acp] ⇌ a trans-Δ3-cis-Δ7-tetradecenoyl-[acp] + H2O  (intracellular)

185. MNXR20969_i, EC 1.1.1.100
   H(+) + a 3-oxo-cis-Δ9-hexadecenoyl-[acp] + NADPH ⇌ a 3R-hydroxy cis Δ9-hexadecenoyl-[acp] + NADP(+)  (intracellular)

186. MNXR20970_i, EC 4.2.1.59
   a 3R-hydroxy cis Δ9-hexadecenoyl-[acp] ⇌ a trans-Δ3-cis-Δ9-hexadecenoyl-[acp] + H2O  (intracellular)

187. MNXR20971_i, EC 1.3.1.10
   H(+) + a trans-Δ3-cis-Δ9-hexadecenoyl-[acp] + NADPH ⇌ NADP(+) + a palmitoleoyl-[acp]  (intracellular)

188. MNXR23882_i, EC 1.1.1.100
   H(+) + NADPH + a 3-oxo-palmitoyl-[acp] ⇌ an (R)-3-hydroxypalmitoyl-[acp] + NADP(+)  (intracellular)

189. MNXR20008_i, EC 4.2.1.59
   H2O + a trans hexadecenoyl-[acp] ⇌ an (R)-3-hydroxypalmitoyl-[acp]  (intracellular)

190. MNXR23874_i, EC 1.1.1.100
   H(+) + NADPH + a 3-oxo-dodecanoyl-[acp] ⇌ a (R)-3-hydroxydodecanoyl-[acp] + NADP(+)  (intracellular)

191. MNXR23875_i, EC 4.2.1.59
   H2O + a trans dodec-2-enoyl-[acp] ⇌ a (R)-3-hydroxydodecanoyl-[acp]  (intracellular)

192. MNXR23871_i, EC 1.1.1.100
   H(+) + NADPH + a 3-oxo-decanoyl-[acp] ⇌ NADP(+) + an (R)-3-hydroxydecanoyl-[acp]  (intracellular)

193. MNXR20342_i, EC 4.2.1.59
   H2O + a trans-Δ2-decenoyl-[acp] ⇌ an (R)-3-hydroxydecanoyl-[acp]  (intracellular)

194. MNXR23868_i, EC 1.1.1.100
   H(+) + NADPH + a 3-oxo-octanoyl-[acp] ⇌ a (R)-3-hydroxyoctanoyl-[acp] + NADP(+)  (intracellular)

195. MNXR20007_i, EC 4.2.1.59
   H2O + a trans oct-2-enoyl-[acp] ⇌ a (R)-3-hydroxyoctanoyl-[acp]  (intracellular)

196. MNXR23861_i, EC 1.1.1.100
   H(+) + NADPH + an acetoacetyl-[acp] ⇌ NADP(+) + a (R)-3-hydroxybutanoyl-[acp]  (intracellular)

197. MNXR20006_i, EC 4.2.1.59
   H2O + a crotonyl-[acp] ⇌ a (R)-3-hydroxybutanoyl-[acp]  (intracellular)

198. MNXR23864_i, EC 1.1.1.100
   H(+) + NADPH + a 3-oxo-hexanoyl-[acp] ⇌ an (R)-3-hydroxyhexanoyl-[acp] + NADP(+)  (intracellular)

199. MNXR23865_i, EC 4.2.1.59
   H2O + a trans hex-2-enoyl-[acp] ⇌ an (R)-3-hydroxyhexanoyl-[acp]  (intracellular)

200. MNXR19616_i, EC 1.1.1.100
   H(+) + NADPH + a 3-oxoacyl-[acp] ⇌ NADP(+) + a (3R)-3-hydroxyacyl-[acyl-carrier protein]  (intracellular)

201. MNXR19611_i, EC 4.2.1.59
   H2O + a trans-2-enoyl-[acyl-carrier protein] ⇌ a (3R)-3-hydroxyacyl-[acyl-carrier protein]  (intracellular)

202. MNXR20331_i, EC 1.3.1.10
   H(+) + a trans-2-enoyl-[acyl-carrier protein] + NADPH ⇌ NADP(+) + a 2,3,4-saturated fatty acyl-[acp]  (intracellular)

203. MNXR20330_i, EC 1.3.1.9
   H(+) + NADH(2-) + a trans-2-enoyl-[acyl-carrier protein] ⇌ a 2,3,4-saturated fatty acyl-[acp] + NAD(+)  (intracellular)

204. MNXR20704_i, EC 1.2.1.3
   H2O + octanal + NAD(+) ⇌ 2 H(+) + NADH(2-) + octanoate  (intracellular)

205. MNXR62414_i, EC 1.2.1.3
   2 H(+) + NADH(2-) + (2-trans-6-trans)-farnesoate ⇌ (2E,6E)-farnesal + H2O + NAD(+)  (intracellular)

206. MNXR22918_i, EC 1.8.1.4
   H(+) + NADH(2-) + an [apo BCAA dehydrogenase E2 protein] N6-lipoyl-L-lysine ⇌ an [apo BCAA dehydrogenase E2 protein] N6-dihydrolipoyl-L-lysine + NAD(+)  (intracellular)

207. MNXR37192_i, EC 2.3.1.168
   2-methylbutanoyl-CoA + an [apo BCAA dehydrogenase E2 protein] N6-dihydrolipoyl-L-lysine ⇌ [lipoamide acyltransferase] N6-S-[2-methylbutanoyl]dihydrolipoyl-L-lysine + CoA  (intracellular)

208. MNXR20554_i, EC 1.2.4.4
   (S)-3-methyl-2-oxovalerate + an [apo BCAA dehydrogenase E2 protein] N6-lipoyl-L-lysine ⇌ [lipoamide acyltransferase] N6-S-[2-methylbutanoyl]dihydrolipoyl-L-lysine + CO(2)  (intracellular)

209. MNXR37880_i, EC 2.3.1.41
   CO(2) + a 3-oxo-hexanoyl-[acp] + holo-[acyl-carrier protein] ⇌ a butyryl-[acp] + a malonyl-[acp]  (intracellular)
   Genes: MetaCyc_GH63_1145_MONOMER

210. MNXR63792_i, EC 2.3.1.41
   H(+) + a butyryl-[acp] + malonyl-CoA ⇌ CoA + CO(2) + a 3-oxo-hexanoyl-[acp]  (intracellular)
   Genes: MetaCyc_GH63_1145_MONOMER

211. MNXR63795_i, EC 2.3.1.41
   H(+) + a decanoyl-[acp] + malonyl-CoA ⇌ CoA + CO(2) + a 3-oxo-dodecanoyl-[acp]  (intracellular)
   Genes: MetaCyc_GH63_1145_MONOMER

212. MNXR37883_i, EC 2.3.1.41
   CO(2) + a 3-oxo-dodecanoyl-[acp] + holo-[acyl-carrier protein] ⇌ a decanoyl-[acp] + a malonyl-[acp]  (intracellular)
   Genes: MetaCyc_GH63_1145_MONOMER

213. MNXR23951_i, EC 1.3.1.9
   H(+) + NADH(2-) + a trans-Δ2-decenoyl-[acp] ⇌ a decanoyl-[acp] + NAD(+)  (intracellular)

214. MNXR22555_i, EC 1.2.1.3
   H2O + D-glyceraldehyde 3-phosphate + NAD(+) ⇌ 2 H(+) + NADH(2-) + 3-phospho-D-glycerate  (intracellular)
   Genes: MetaCyc_GH63_86_MONOMER or MetaCyc_GH63_1196_MONOMER or MetaCyc_GH63_1354_MONOMER

215. (S)-3-methyl-2-oxopentanoate:NAD+ 2-oxidoreductase (CoA-methylbutanoylating) (MNXR32040_i), EC 1.2.1.-, 1.2.1.25
   CoA + (S)-3-methyl-2-oxovalerate + NAD(+) ⇌ NADH(2-) + CO(2) + 2-methylbutanoyl-CoA  (intracellular)
   Genes: MetaCyc_GH63_718_MONOMER

216. MNXR36760_i, EC 1.3.8.5
   an oxidized electron-transfer flavoprotein + 2-methylbutanoyl-CoA ⇌ a reduced electron-transfer flavoprotein + 2-methylbut-2-enoyl-CoA  (intracellular)

217. MNXR63112_i, EC 1.3.8.7
   an oxidized electron-transfer flavoprotein + decanoyl-CoA ⇌ a reduced electron-transfer flavoprotein + trans-dec-2-enoyl-CoA  (intracellular)
   Genes: MetaCyc_GH63_69_MONOMER or MetaCyc_GH63_261_MONOMER or MetaCyc_GH63_299_MONOMER or MetaCyc_GH63_1183_MONOMER

218. MNXR62459_i, EC 1.3.8.7
   an oxidized electron-transfer flavoprotein + a medium-chain 2,3,4-saturated fatty acyl CoA ⇌ a reduced electron-transfer flavoprotein + a medium-chain trans-2,3-dehydroacyl-CoA  (intracellular)
   Genes: MetaCyc_GH63_69_MONOMER or MetaCyc_GH63_261_MONOMER or MetaCyc_GH63_299_MONOMER or MetaCyc_GH63_1183_MONOMER

219. MNXR61857_i, EC 1.3.8.-
   an oxidized electron-transfer flavoprotein + a 2,3,4-saturated fatty acyl CoA ⇌ a reduced electron-transfer flavoprotein + a trans-2-enoyl-CoA  (intracellular)
   Genes: MetaCyc_GH63_69_MONOMER or MetaCyc_GH63_261_MONOMER or MetaCyc_GH63_299_MONOMER or MetaCyc_GH63_1183_MONOMER

220. MNXR20180_i, EC 1.3.8.1
   crotonoyl-CoA(4-) + a reduced electron-transfer flavoprotein ⇌ an oxidized electron-transfer flavoprotein + butanoyl-CoA  (intracellular)

221. MNXR61623_i, EC 2.8.3.9
   acetoacetate + butanoyl-CoA ⇌ butyrate + acetoacetyl-CoA  (intracellular)

222. MNXR61851_i, EC 2.3.1.9
   CoA + acetoacetyl-CoA ⇌ 2 acetyl-CoA(4-)  (intracellular)
   Genes: MetaCyc_GH63_334_MONOMER

223. MNXR62625_i, EC 2.3.1.9
   CoA + β-ketovaleryl-CoA ⇌ acetyl-CoA(4-) + propanoyl-CoA  (intracellular)
   Genes: MetaCyc_GH63_334_MONOMER

224. MNXR62028_i, EC 2.3.1.9
   CoA + 2-methylacetoacetyl-CoA(4-) ⇌ acetyl-CoA(4-) + propanoyl-CoA  (intracellular)
   Genes: MetaCyc_GH63_334_MONOMER

225. MNXR62082_i, EC 2.3.1.-
   phosphate + propanoyl-CoA ⇌ CoA + propanoyl phosphate  (intracellular)
   Genes: MetaCyc_GH63_104_MONOMER

226. MNXR62675_i, EC 1.2.1.-
   H(+) + NADH(2-) + propanoyl-CoA ⇌ CoA + NAD(+) + propanal  (intracellular)

227. MNXR61443_i, EC 1.1.1.178
   H(+) + NADH(2-) + 2-methylacetoacetyl-CoA(4-) ⇌ 2-methyl-3-hydroxybutyryl-CoA + NAD(+)  (intracellular)
   Genes: MetaCyc_GH63_1054_MONOMER

228. MNXR64201_i, EC 4.2.1.17
   H2O + 2-methylbut-2-enoyl-CoA ⇌ 2-methyl-3-hydroxybutyryl-CoA  (intracellular)
   Genes: MetaCyc_GH63_869_MONOMER

229. MNXR24001_i, EC 1.2.1.3
   H2O + NAD(+) + 3-dimethylsulfoniopropionaldehyde ⇌ 2 H(+) + NADH(2-) + S,S-dimethyl-beta-propiothetin  (intracellular)
   Genes: MetaCyc_GH63_86_MONOMER or MetaCyc_GH63_1196_MONOMER or MetaCyc_GH63_1354_MONOMER

230. MNXR64144_i, EC 1.2.1.-
   H2O + fatty aldehyde + NAD(+) ⇌ 2 H(+) + NADH(2-) + a 2,3,4-saturated fatty acid  (intracellular)

231. MNXR64197_i, EC 3.1.2.2
   H2O + a 2,3,4-saturated fatty acyl CoA ⇌ H(+) + CoA + a 2,3,4-saturated fatty acid  (intracellular)

232. MNXR61858_i, EC 6.2.1.3
   diphosphate(3-) + AMP + a 2,3,4-saturated fatty acyl CoA ⇌ CoA + ATP + a 2,3,4-saturated fatty acid  (intracellular)
   Genes: MetaCyc_GH63_113_MONOMER or MetaCyc_GH63_224_MONOMER or MetaCyc_GH63_361_MONOMER or MetaCyc_GH63_375_MONOMER or MetaCyc_GH63_582_MONOMER or MetaCyc_GH63_813_MONOMER or MetaCyc_GH63_1097_MONOMER or MetaCyc_GH63_1304_MONOMER or MetaCyc_GH63_1348_MONOMER or MetaCyc_GH63_1356_MONOMER or MetaCyc_GH63_1397_MONOMER or MetaCyc_GH63_1809_MONOMER

233. RXN66-479
   phytenal: C20H38O + NAD(+) + H2O ⇌ phytenate: C20H37O2 + NADH(2-) + 2 H(+)  (intracellular)

234. MNXR22349_i
   NADH(2-) + H2O ⇌ (6R)-6beta-hydroxy-1,4,5,6-tetrahydronicotinamide adenine dinucleotide  (intracellular)

235. MNXR22348_i
   NADH(2-) + H2O ⇌ (6S)-6beta-hydroxy-1,4,5,6-tetrahydronicotinamide adenine dinucleotide  (intracellular)

236. MNXR3068_i, EC 1.1.1.286, 1.1.1.41
   D-threo-isocitrate(3-) + NAD(+) ⇌ NADH(2-) + CO(2) + 2-oxoglutarate  (intracellular)
   Genes: MetaCyc_GH63_751_MONOMER or MetaCyc_GH63_1190_MONOMER or MetaCyc_GH63_1341_MONOMER

237. MNXR61606_i, EC 2.6.1.57
   2-oxoglutarate + aromatic amino acid ⇌ L-glutamate + an aromatic oxo-acid  (intracellular)
   Genes: MetaCyc_GH63_215_MONOMER or MetaCyc_GH63_249_MONOMER or MetaCyc_GH63_423_MONOMER or MetaCyc_GH63_557_MONOMER or MetaCyc_GH63_592_MONOMER

238. MNXR37935_i, EC 6.3.2.17
   a 5,10-methylene-tetrahydrofolate + ATP + L-glutamate ⇌ a 5,10-methylene-tetrahydrofolate + ADP + phosphate  (intracellular)
   Genes: MetaCyc_GH63_881_MONOMER

239. MNXR37110_i, EC 6.3.2.17
   ATP + an N10-formyl-tetrahydrofolate + L-glutamate ⇌ ADP + an N10-formyl-tetrahydrofolate + phosphate  (intracellular)
   Genes: MetaCyc_GH63_881_MONOMER

240. MNXR22733_i, EC 3.5.4.9
   5,10-methenyl-tetrahydropteroyl-[γ-Glu](n) + H2O ⇌ an N10-formyl-tetrahydrofolate  (intracellular)
   Genes: MetaCyc_GH63_1630_MONOMER

241. MNXR22734_i, EC 6.3.4.3
   ADP + an N10-formyl-tetrahydrofolate + phosphate ⇌ a tetrahydrofolate-glutamate + ATP + formate  (intracellular)
   Genes: MetaCyc_GH63_908_MONOMER

242. glycinamide ribonucleotide transformylase (MNXR2552_i), EC 2.1.2.-
   H(+) + N(2)-formyl-N(1)-(5-phospho-D-ribosyl)glycinamide(2-) + ADP + phosphate ⇌ ATP + formate + N(1)-(5-phospho-D-ribosyl)glycinamide(1-)  (intracellular)

243. MNXR19949_i, EC 3.5.1.27
   an N-formyl-L-methionyl-tRNAmet + H2O ⇌ a L-methionylaminoacyl-tRNA + formate  (intracellular)
   Genes: MetaCyc_GH63_762_MONOMER or MetaCyc_GH63_1167_MONOMER

244. R09094 (MNXR55423_i)
   H(+) + formate ⇌ CO(2) + H2  (intracellular)

245. RXN3O-1803
   a palmitoyl-[acp] + a malonyl-[acp] ⇌ a 3-oxo-stearoyl-[acp] + CO(2) + holo-[acyl-carrier protein]  (intracellular)
   Genes: MetaCyc_GH63_1145_MONOMER

246. MNXR63788_i, EC 2.3.1.41
   H(+) + a palmitoyl-[acp] + malonyl-CoA ⇌ a 3-oxo-stearoyl-[acp] + CoA + CO(2)  (intracellular)
   Genes: MetaCyc_GH63_1145_MONOMER

247. MNXR64018_i, EC 2.3.1.41
   a cis-delta19-C38:1-[acp] + a malonyl-[acp] ⇌ a cis-delta21-3-oxo-C40:1-[acp] + CO(2) + holo-[acyl-carrier protein]  (intracellular)
   Genes: MetaCyc_GH63_1145_MONOMER

248. MNXR38007_i, EC 2.3.1.51
   1-palmitoyl-sn-glycerol 3-phosphate + a palmitoyl-[acp] ⇌ dipalmitoyl phosphatidate + holo-[acyl-carrier protein]  (intracellular)

249. MNXR37882_i, EC 2.3.1.41
   CO(2) + a 3-oxo-decanoyl-[acp] + holo-[acyl-carrier protein] ⇌ an octanoyl-[acp] + a malonyl-[acp]  (intracellular)

250. MNXR63794_i, EC 2.3.1.41
   H(+) + an octanoyl-[acp] + malonyl-CoA ⇌ CoA + CO(2) + a 3-oxo-decanoyl-[acp]  (intracellular)
   Genes: MetaCyc_GH63_1145_MONOMER

251. MNXR37881_i, EC 2.3.1.41
   CO(2) + a 3-oxo-octanoyl-[acp] + holo-[acyl-carrier protein] ⇌ a malonyl-[acp] + a hexanoyl-[acp]  (intracellular)

252. MNXR37884_i, EC 2.3.1.41
   CO(2) + a 3-oxo-myristoyl-[acp] + holo-[acyl-carrier protein] ⇌ a dodecanoyl-[acp] + a malonyl-[acp]  (intracellular)

253. MNXR64038_i, EC 2.3.1.41
   a cis-docos-3-enoyl-[acp] + a malonyl-[acp] ⇌ a cis-delta5-3-oxo-C24:1-[acp] + CO(2) + holo-[acyl-carrier protein]  (intracellular)

254. MNXR64047_i, EC 2.3.1.41
   a cis-delta13-C32:1-[acp] + a malonyl-[acp] ⇌ a cis-delta15-3-oxo-C34:1-[acp] + CO(2) + holo-[acyl-carrier protein]  (intracellular)

255. MNXR64034_i, EC 2.3.1.41
   a cis-delta11-C30:1-[acp] + a malonyl-[acp] ⇌ a cis-delta13-3-oxo-C32:1-[acp] + CO(2) + holo-[acyl-carrier protein]  (intracellular)

256. MNXR37885_i, EC 2.3.1.41
   CO(2) + a 3-oxo-palmitoyl-[acp] + holo-[acyl-carrier protein] ⇌ a myristoyl-[acp] + a malonyl-[acp]  (intracellular)

257. MNXR63797_i, EC 2.3.1.41
   H(+) + a myristoyl-[acp] + malonyl-CoA ⇌ CoA + CO(2) + a 3-oxo-palmitoyl-[acp]  (intracellular)
   Genes: MetaCyc_GH63_1145_MONOMER

258. MNXR63796_i, EC 2.3.1.41
   H(+) + a dodecanoyl-[acp] + malonyl-CoA ⇌ CoA + CO(2) + a 3-oxo-myristoyl-[acp]  (intracellular)
   Genes: MetaCyc_GH63_1145_MONOMER

259. MNXR63793_i, EC 2.3.1.41
   H(+) + a hexanoyl-[acp] + malonyl-CoA ⇌ CoA + CO(2) + a 3-oxo-octanoyl-[acp]  (intracellular)
   Genes: MetaCyc_GH63_1145_MONOMER

260. MNXR64045_i, EC 2.3.1.41
   a cis-delta5-C24:1-[acp] + a malonyl-[acp] ⇌ a cis-delta7-3-oxo-C26:1-[acp] + CO(2) + holo-[acyl-carrier protein]  (intracellular)

261. MNXR64020_i, EC 2.3.1.41
   a cis-delta11-3-oxo-C30:1-[acp] + CO(2) + holo-[acyl-carrier protein] ⇌ a cis-delta9-C28:1-[acp] + a malonyl-[acp]  (intracellular)

262. MNXR64009_i, EC 2.3.1.41
   a cis-delta17-C36:1-[acp] + a malonyl-[acp] ⇌ a cis-delta19-3-oxo-C38:1-[acp] + CO(2) + holo-[acyl-carrier protein]  (intracellular)

263. MNXR64084_i, EC 2.3.1.41
   a cis-delta15-C34:1-[acp] + a malonyl-[acp] ⇌ a cis-delta17-3-oxo-C36:1-[acp] + CO(2) + holo-[acyl-carrier protein]  (intracellular)

264. MNXR37413_i, EC 2.3.1.41
   a 3-oxo-pimelyl-[acp] methyl ester + CO(2) + holo-[acyl-carrier protein] ⇌ a glutaryl-[acp] methyl ester + a malonyl-[acp]  (intracellular)

265. MNXR37931_i
   a cis-Δ3-decenoyl-[acp] + a malonyl-[acp] ⇌ a 3-oxo-cis-Δ5-dodecenoyl-[acp] + CO(2) + holo-[acyl-carrier protein]  (intracellular)
   Genes: MetaCyc_GH63_1145_MONOMER

266. MNXR63989_i, EC 2.3.1.181
   an octanoyl-[acp] + lipoylprotein ⇌ a [lipoyl-carrier protein] N6-octanoyl-L-lysine + holo-[acyl-carrier protein]  (intracellular)
   Genes: MetaCyc_GH63_714_MONOMER

267. MNXR63990_i, EC 2.8.1.8
   2 5'-deoxyadenosine + 2 L-methionine zwitterion + a [lipoyl-carrier protein] N6-lipoyl-L-lysine ⇌ 2 S-adenosyl-L-methionine + a [lipoyl-carrier protein] N6-octanoyl-L-lysine + 2 hydrogen sulfide  (intracellular)
   Genes: MetaCyc_GH63_712_MONOMER

268. MNXR63877_i
   ATP + octanoate + lipoylprotein ⇌ diphosphate(3-) + AMP + a [lipoyl-carrier protein] N6-octanoyl-L-lysine  (intracellular)

269. MNXR63860_i, EC 2.7.7.77
   H(+) + MoO2-molybdopterin cofactor + GTP ⇌ diphosphate(3-) + Mo(VI)-molybdopterin guanine dinucleotide  (intracellular)
   Genes: MetaCyc_GH63_438_MONOMER

270. MNXR14612_i, EC 2.7.7.48, 2.7.7.6
   diphosphate(3-) + RNA ⇌ RNA + ribonucleoside triphosphate  (intracellular)
   Genes: MetaCyc_GH63_242_MONOMER or MetaCyc_GH63_460_MONOMER or MetaCyc_GH63_461_MONOMER or MetaCyc_GH63_503_MONOMER or MetaCyc_GH63_1755_MONOMER

271. MNXR17217_i, EC 2.7.7.56, 2.7.7.8
   RNA + ribonucleoside diphosphate ⇌ RNA + phosphate  (intracellular)
   Genes: MetaCyc_GH63_1241_MONOMER or MetaCyc_GH63_1950_MONOMER or MetaCyc_GH63_1126_MONOMER or MetaCyc_GH63_1445_MONOMER

272. MNXR62120_i
   H2O + 2'-deoxyribonucleoside triphosphate + an oxidized flavodoxin ⇌ a reduced flavodoxin + ribonucleoside triphosphate  (intracellular)
   Genes: MetaCyc_GH63_902_MONOMER or MetaCyc_GH63_904_MONOMER

273. MNXR24363_i
   H2O + dCTP(3-) + an oxidized flavodoxin ⇌ a reduced flavodoxin + CTP(3-)  (intracellular)

274. MNXR24364_i
   H2O + an oxidized flavodoxin + dUTP(3-) ⇌ UTP (3-) + a reduced flavodoxin  (intracellular)

275. MNXR24366_i
   H2O + dGTP(3-) + an oxidized flavodoxin ⇌ a reduced flavodoxin + GTP  (intracellular)

276. MNXR24365_i
   H2O + dATP + an oxidized flavodoxin ⇌ ATP + a reduced flavodoxin  (intracellular)

277. MNXR24844_i, EC 2.7.7.72
   ATP + a tRNA precursor + 2 CTP(3-) ⇌ 3 diphosphate(3-) + a tRNA containing a 3' CCA end  (intracellular)
   Genes: MetaCyc_GH63_1950_MONOMER

278. MNXR21397_i, EC 6.3.1.-
   H(+) + diphosphate(3-) + N-acetylmuramoyl-L-alanyl-D-isoglutaminyl-N-(β-D-asparaginyl)-L-lysyl-D-alanyl-D-alanine-diphosphoundecaprenyl-N-acetylglucosamine + AMP ⇌ N-acetylmuramoyl-L-alanyl-D-isoglutaminyl-N-(β-D-asparatyl)-L-lysyl-D-alanyl-D-alanine-diphosphoundecaprenyl-N-acetylglucosamine + NH4(+) + ATP  (intracellular)
   Genes: MetaCyc_GH63_97_MONOMER

279. Cystathionine L-homocysteine-lyase (deaminating) (MNXR14767_i), EC 4.4.1.8
   H2O + cystathionine ⇌ homocysteine zwitterion + NH4(+) + pyruvate  (intracellular)
   Genes: RMDY18_18590 or RMDY18_18610

280. MNXR62931_i, EC 1.4.3.19
   H(+) + 2-iminoacetate + H2O ⇌ NH4(+) + glyoxylate  (intracellular)

281. sarcosine:oxygen oxidoreductase (deaminating) (MNXR8029_i), EC 1.4.3.19
   H2O + sarcosine + dioxygen ⇌ hydrogen peroxide + methylammonium + glyoxylate  (intracellular)
   Genes: MetaCyc_GH63_271_MONOMER or MetaCyc_GH63_955_MONOMER or MetaCyc_GH63_1674_MONOMER

282. N-ethylglycine:oxygen oxidoreductase (deaminating) (MNXR8030_i), EC 1.4.3.19
   H2O + N-ethylglycine zwitterion + dioxygen ⇌ hydrogen peroxide + glyoxylate + ethylamine  (intracellular)
   Genes: MetaCyc_GH63_271_MONOMER or MetaCyc_GH63_955_MONOMER or MetaCyc_GH63_1674_MONOMER

283. D-alanine:oxygen oxidoreductase (deaminating) (MNXR1423_i), EC 1.4.3.19, 1.4.3.3
   NH4(+) + hydrogen peroxide + pyruvate ⇌ D-alanine zwitterion + H2O + dioxygen  (intracellular)

284. MNXR62356_i, EC 3.4.16.-
   H(+) + a peptidoglycan tetramer with L,D cross-links (L-lys-D-Asn-L-Lys) + 4 D-alanine zwitterion + Undecaprenyl diphosphate ⇌ 2 a peptidoglycan dimer (tetrapeptide) + 3 H2O  (intracellular)

285. MNXR62355_i, EC 2.4.1.129
   H(+) + a peptidoglycan dimer (tetrapeptide) + Undecaprenyl diphosphate ⇌ 2 N-acetylmuramoyl-L-alanyl-D-isoglutaminyl-N-(β-D-asparaginyl)-L-lysyl-D-alanine-diphosphoundecaprenyl-N-acetylglucosamine  (intracellular)

286. MNXR21402_i
   N-acetylmuramoyl-L-alanyl-D-isoglutaminyl-N-(β-D-asparatyl)-L-lysyl-D-alanine-diphosphoundecaprenyl-N-acetylglucosamine + NH4(+) ⇌ N-acetylmuramoyl-L-alanyl-D-isoglutaminyl-N-(β-D-asparaginyl)-L-lysyl-D-alanine-diphosphoundecaprenyl-N-acetylglucosamine + H2O  (intracellular)

287. UDP-N-acetylmuramoyl-L-alanyl-D-glutamyl-6-carboxy-L-lysyl-D-alanyl-D-alanine carboxypeptidase (MNXR60968_i), EC 3.4.17.8
   D-alanine zwitterion + UDP-N-acetylmuramoyl-L-alanyl-D-glutamyl-meso-2,6-diaminoheptanedioate-D-alanine(4-) ⇌ UDP-N-acetylmuramoyl-L-alanyl-D-glutamyl-6-carboxy-L-lysyl-D-alanyl-D-alanine + H2O  (intracellular)
   Genes: MetaCyc_GH63_143_MONOMER